A KEGG organism pathway
Organism: Burkholderia cenocepacia DWS 37E-2 (Prokaryotes > Bacteria > Betaproteobacteria > Burkholderia)
Derived from the reference map by orthology, which does not show that the pathway is active here.

Reaction sequence 1
1. Uracil <=> 5,6-Dihydrouracil. 5,6-Dihydrouracil + NAD+ <=> Uracil + NADH + H+ (R00977, EC 1.3.1.1). Catalysed by dihydropyrimidine dehydrogenase (NAD+) subunit PreT: DM40_5428; dihydropyrimidine dehydrogenase (NAD+) subunit PreA: DM40_5427.
2. 5,6-Dihydrouracil <=> 3-Ureidopropionate. 5,6-Dihydrouracil + H2O <=> 3-Ureidopropionate (R02269, EC 3.5.2.2). Catalysed by dihydropyrimidinase: hydA (DM40_5425).
3. 3-Ureidopropionate <=> beta-Alanine. 3-Ureidopropionate + H2O <=> beta-Alanine + CO2 + Ammonia (R00905, EC 3.5.1.6). Catalysed by beta-ureidopropionase / N-carbamoyl-L-amino-acid hydrolase: DM40_1907, DM40_5429, DM40_4140.
4. New starting compound: Thymine => (R)-5,6-Dihydrothymine. (R)-5,6-Dihydrothymine + NAD+ <=> Thymine + NADH + H+ (R11026, EC 1.3.1.1). Catalysed by dihydropyrimidine dehydrogenase (NAD+) subunit PreT: DM40_5428; dihydropyrimidine dehydrogenase (NAD+) subunit PreA: DM40_5427.
5. (R)-5,6-Dihydrothymine => (R)-3-Ureidoisobutyrate. (R)-5,6-Dihydrothymine + H2O <=> (R)-3-Ureidoisobutyrate (R03055, EC 3.5.2.2). Catalysed by dihydropyrimidinase: hydA.
6. (R)-3-Ureidoisobutyrate => (R)-3-Amino-2-methylpropanoate. (R)-3-Ureidoisobutyrate + H2O <=> (R)-3-Amino-2-methylpropanoate + CO2 + Ammonia (R04666, EC 3.5.1.6). Catalysed by beta-ureidopropionase / N-carbamoyl-L-amino-acid hydrolase: DM40_1907, DM40_5429, DM40_4140.

Further reactions
* Propenoyl-CoA <=> 3-Hydroxypropionyl-CoA. 3-Hydroxypropionyl-CoA <=> Propenoyl-CoA + H2O (R03045, EC 4.2.1.17). Catalysed by enoyl-CoA hydratase: DM40_1247.
* 3-Oxopropanoate => Acetyl-CoA. 3-Oxopropanoate + CoA + NAD+ <=> Acetyl-CoA + CO2 + NADH + H+ (R00705, EC 1.2.1.18, 1.2.1.27). Catalysed by malonate-semialdehyde dehydrogenase (acetylating) / methylmalonate-semialdehyde dehydrogenase: mmsA (DM40_4323), mmsA (DM40_4102), mmsA (DM40_4923), mmsA (DM40_2057).
* 3-Oxopropanoate => Acetyl-CoA. 3-Oxopropanoate + CoA + NADP+ <=> Acetyl-CoA + CO2 + NADPH + H+ (R00706, EC 1.2.1.18). Catalysed by malonate-semialdehyde dehydrogenase (acetylating) / methylmalonate-semialdehyde dehydrogenase: mmsA.
* 3-Oxopropanoate <=> beta-Alanine. L-Alanine + 3-Oxopropanoate <=> Pyruvate + beta-Alanine (R00907, EC 2.6.1.18). Catalysed by beta-alanine--pyruvate transaminase: DM40_4322.
* beta-Alanine <=> 3-Oxopropanoate. beta-Alanine + 2-Oxoglutarate <=> 3-Oxopropanoate + L-Glutamate (R00908, EC 2.6.1.19). Catalysed by 4-aminobutyrate aminotransferase: gabT (DM40_3193).
* beta-Alanine => Pantothenate. ATP + (R)-Pantoate + beta-Alanine <=> AMP + Diphosphate + Pantothenate (R02473, EC 6.3.2.1). Catalysed by pantoate--beta-alanine ligase: panC (DM40_78).
* L-Aspartate => beta-Alanine. L-Aspartate <=> beta-Alanine + CO2 (R00489, EC 4.1.1.11). Catalysed by aspartate 1-decarboxylase: panD (DM40_79).
* 3-Aminopropanal => beta-Alanine. 3-Aminopropanal + NAD+ + H2O <=> beta-Alanine + NADH + H+ (R00904, EC 1.2.1.3). Catalysed by aldehyde dehydrogenase (NAD+): DM40_52, DM40_5514, DM40_5489, DM40_2368, DM40_4056, DM40_5815, DM40_5510, DM40_5583.
* 4-Aminobutyraldehyde => 4-Aminobutanoate. 4-Aminobutyraldehyde + NAD+ + H2O <=> 4-Aminobutanoate + NADH + H+ (R02549, EC 1.2.1.3). Catalysed by aldehyde dehydrogenase (NAD+): DM40_52, DM40_5514, DM40_5489, DM40_2368, DM40_4056, DM40_5815, DM40_5510, DM40_5583.

Compounds on the reference map, across all species
Acetyl-CoA; L-Aspartate; Malonyl-CoA; beta-Alanine; Propanoyl-CoA; Uracil; L-Histidine; 3-Oxopropanoate; Spermidine; 4-Aminobutanoate; Malonate; Carnosine; 5,6-Dihydrouracil; 4-Aminobutyraldehyde; Spermine; Propynoate; Pantothenate; Propenoyl-CoA; 1,3-Diaminopropane; 3-Hydroxypropanoate; N-Acetyl-beta-alanine; beta-Alanyl-N(pi)-methyl-L-histidine; beta-Alanyl-CoA; 3-Ureidopropionate; D-4'-Phosphopantothenate; Quinolinate; beta-Alanyl-L-arginine; beta-Alanyl-L-lysine; 3-Aminopropanal; 3-Hydroxypropionyl-CoA; beta-Nitropropanoate; 3-Aminopropiononitrile

Name of this pathway: beta-Alanine metabolism - Burkholderia cenocepacia DWS 37E-2
KEGG pathway bcew00410
Class: Metabolism > Metabolism of other amino acids

Modules complete in this genome
* Pyrimidine degradation, uracil => beta-alanine, thymine => 3-aminoisobutanoate (M00046)

Related pathways
* Fatty acid biosynthesis; Pyrimidine metabolism; Alanine, aspartate and glutamate metabolism; Arginine and proline metabolism; Cyanoamino acid metabolism; Propanoate metabolism; Pantothenate and CoA biosynthesis
